UMP biosynthesis III in Flavonifractor plautii
Subsystem of YL31 (AGStecher/OMM12-Resource), a genome-scale metabolic model of Flavonifractor plautii. It holds 8 reactions and 7 genes.

1. hydrogen-carbonate:L-glutamine amido-ligase (ADP-forming, carbamate-phosphorylating) (rxn00414_c0), EC 6.3.5.5, 2.7.2.9
   H2O + 2 ATP + L-Glutamine + H2CO3 -> Phosphate + 2 H+ + 2 ADP + L-Glutamate + Carbamoylphosphate  (cytosol)
   Genes: QQR06374_1 and QQR06375_1

2. Carbamoyl-phosphate:L-aspartate carbamoyltransferase (rxn01018_c0), EC 2.1.3.2
   Carbamoylphosphate + L-Aspartate <-> Phosphate + H+ + N-Carbamoyl-L-aspartate  (cytosol)
   Genes: QQR05186_1

3. (S)-Dihydroorotate amidohydrolase (rxn01465_c0), EC 3.5.2.3
   H2O + S-Dihydroorotate <-> H+ + N-Carbamoyl-L-aspartate  (cytosol)
   Genes: QQR05727_1

4. (S)-dihydroorotate:NAD+ oxidoreductase (rxn01361_c0), EC 1.3.1.14
   NAD + S-Dihydroorotate -> H+ + NADH + Orotate  (cytosol)
   Genes: QQR05730_1

5. Orotidine-5'-phosphate:diphosphate phospho-alpha-D-ribosyl-transferase (rxn01362_c0), EC 2.4.2.10
   PRPP + Orotate -> PPi + H+ + Orotidylic acid  (cytosol)
   Genes: QQR06703_1

6. orotidine-5'-phosphate carboxy-lyase (UMP-forming) (rxn00710_c0), EC 4.1.1.23
   H+ + Orotidylic acid -> CO2 + UMP  (cytosol)
   Genes: QQR05728_1

7. rxn07456 (rxn07456_c0), EC 6.3.5.5, 2.7.2.9
   NH3 + 2 ATP + H2CO3 -> Phosphate + 2 H+ + 2 ADP + Carbamoylphosphate  (cytosol)
   Genes: QQR06374_1 and QQR06375_1

8. 5-fluorouridine monophosphate:diphosphate phospho-alpha-D-ribosyl-transferase (rxn11759_c0), EC 2.4.2.10
   PRPP + 5-FU -> PPi + 5-Fluorouridine monophosphate  (cytosol)
   Genes: QQR06703_1